Transport in Gardnerella vaginalis
Subsystem of 2702.147 (emmamglass/bacterialvaginosis_interactions), a genome-scale metabolic model of Gardnerella vaginalis. It holds 62 reactions.
The model file names no subsystems; reactions are grouped by the subsystem or pathway that their identifiers have in BiGG, VMH, KEGG or MetaCyc, so a group may be only a fragment of its pathway.

reaction | equation | compartment | EC | gene rule | PMID
Fructoselysine transport via proton symport (periplasm) | fructoselysine [extracellular] + H+ [extracellular] <=> fructoselysine [cytosol] + H+ [cytosol] | several | - | - | -
fructoselysine transporter via diffusion (extracellular) | fructoselysine [extracellular] <=> fructoselysine [cytosol] | several | - | - | -
ATP phosphohydrolase (disaccharide-importing) | Cellotetraose [extracellular] + H2O [extracellular] + ATP [cytosol] => Cellotetraose [cytosol] + ADP [cytosol] + Phosphate [cytosol] + H+ [cytosol] | several | 3.6.3.18 | - | -
JM_Cre_733 | Oxaloacetate [extracellular] + Citrate [extracellular] + H+ [extracellular] <=> Citrate [cytosol] + Oxaloacetate [cytosol] + H+ [cytosol] | several | - | - | -
Dipeptide transport (ala-gln) | L-ala-L-gln [extracellular] <=> L-ala-L-gln [cytosol] | several | - | - | -
Acyl-[acyl-carrier-protein] transporter, mitochondrial | Acetyl-ACP [extracellular] <=> Acetyl-ACP [cytosol] | several | - | - | -
TRANS-RXN0-479.cp | Selenite [extracellular] + H2O [extracellular] + ATP [cytosol] <=> ADP [cytosol] + Phosphate [cytosol] + H+ [cytosol] + Selenite [cytosol] | several | - | - | -
UDP-N-acetyl-D-glucosamine transport via diffusion (extracellular to periplasm) | UDP-N-acetylglucosamine [extracellular] <=> UDP-N-acetylglucosamine [cytosol] | several | - | - | -
TRANS-RXN0-480.cp | Selenocysteine [extracellular] <=> Selenocysteine [cytosol] | several | - | - | -
LalaDgluMdapDala (pentapeptide) transport via diffusion (extracellular to periplasm) | L-alanine-D-glutamate-meso-2,6-diaminoheptanedioate-D-alanine [extracellular] <=> L-alanine-D-glutamate-meso-2,6-diaminoheptanedioate-D-alanine [cytosol] | several | - | - | -
Transport of dethiobiotin, mitochondrial | Dethiobiotin [extracellular] <=> Dethiobiotin [cytosol] | several | - | - | -
Dipeptide transport (ala-leu) | L-ala-L-leu [extracellular] <=> L-ala-L-leu [cytosol] | several | - | - | -
3-Methyl-2-oxopentanoate transport, diffusion, mitochondrial | 3MOP [extracellular] <=> 3MOP [cytosol] | several | - | - | -
fatty acid peroxisomal transport via ABC system | Tetradecenoyl-CoA [extracellular] + H2O [extracellular] + ATP [cytosol] <=> Tetradecenoyl-CoA [cytosol] + ADP [cytosol] + Phosphate [cytosol] + H+ [cytosol] | several | - | - | -
Acyl-[acyl-carrier-protein] transporter | hexadecanoyl-acp [extracellular] <=> hexadecanoyl-acp [cytosol] | several | - | - | -
catechol transport via diffusion (extracellular to periplasm) | Catechol [extracellular] <=> Catechol [cytosol] | several | - | - | -
D-alanyl-D-alanine (DalaDala) transport via diffusion (extracellular to periplasm) | Ala-Ala [extracellular] <=> Ala-Ala [cytosol] | several | - | - | -
dAMP transport via diffusion (extracellular to periplasm) | dAMP [extracellular] <=> dAMP [cytosol] | several | - | - | -
squalene endoplamic reticular transport | Supraene [extracellular] <=> Supraene [cytosol] | several | - | - | -
Intracellular_FADH2_transport | FADH2 [extracellular] <=> FADH2 [cytosol] | several | - | - | -
5-Methyltetrahydrofolate mitochondrial transport via diffusion | 5-Methyltetrahydrofolate [extracellular] <=> 5-Methyltetrahydrofolate [cytosol] | several | - | - | -
farnesyl diphosphate transport (mitochondrial) | Farnesyldiphosphate [extracellular] <=> Farnesyldiphosphate [cytosol] | several | - | - | -
fatty acid peroxisomal transport | tetracosanoate [extracellular] <=> tetracosanoate [cytosol] | several | - | - | -
Dipeptide transport (ala-his) | L-ala-L-his [extracellular] <=> L-ala-L-his [cytosol] | several | - | - | -
all-trans-Octaprenyl diphosphate | Farnesylfarnesylgeraniol [extracellular] <=> Farnesylfarnesylgeraniol [cytosol] | several | - | - | -
magnesium transport in/out via permease (no H+) | Mg [extracellular] <=> Mg [cytosol] | several | 1.A.35.-.- | - | -
Dipeptide transport (met-ala) | L-met-L-ala [extracellular] <=> L-met-L-ala [cytosol] | several | - | - | -
sulfate transport via sodium symport | Sulfate [extracellular] + 2 Na+ [extracellular] <=> Sulfate [cytosol] + 2 Na+ [cytosol] | several | - | - | -
sulfate transport exchange via proton symport | Sulfite [extracellular] + H+ [extracellular] <=> H+ [cytosol] + Sulfite [cytosol] | several | - | - | -
Mitochondrial thiamine pyrophosphate carrier 1 | TPP [extracellular] <=> TPP [cytosol] | several | - | - | -
Co(III) Reductase: S. oneidensis | methymenaquinol 7 [extracellular] + 2 Co3+ [extracellular] <=> methylmenaquinone 7 [cytosol] + 2 H+ [cytosol] + 2 Co2+ [cytosol] | several | - | - | -
cobalt (Co+2) transport via diffusion (extracellular to periplasm) | Co2+ [extracellular] <=> Co2+ [cytosol] | several | - | - | -
Fe (III) Reductase (methylmenaquinone 7: 2H per 2 e-) | 2 fe3 [extracellular] + methymenaquinol 7 [extracellular] <=> 2 H+ [cytosol] + 2 Fe2+ [cytosol] + methylmenaquinone 7 [cytosol] | several | - | - | -
Tetrathionate Reductase | Tetrathionate [extracellular] + methymenaquinol 7 [extracellular] <=> 2 H2S2O3 [cytosol] + methylmenaquinone 7 [cytosol] | several | - | - | -
Sulfite Reductase (methylmenaquinone) | Sulfite [extracellular] + 3 methymenaquinol 7 [extracellular] <=> 3 H2O [cytosol] + H2S [cytosol] + 3 methylmenaquinone 7 [cytosol] | several | - | - | -
- | Malonyl-CoA [extracellular] <=> Malonyl-CoA [cytosol] | several | - | - | -
rxn11316 | 3-Methyl-2-oxobutanoate [extracellular] <=> 3-Methyl-2-oxobutanoate [cytosol] | several | - | - | -
Quinolinate reversible mitochondrial transport | Quinolinate [extracellular] <=> Quinolinate [cytosol] | several | - | - | -
calcium (Ca+2) transport via diffusion (extracellular to periplasm) | Ca2+ [extracellular] <=> Ca2+ [cytosol] | several | - | - | -
sphinganine 1-phosphate endoplasmic reticular transport | Sphinganine 1-phosphate [extracellular] <=> Sphinganine 1-phosphate [cytosol] | several | - | - | -
L-Prolinylglycine transport via diffusion (extracellular to periplasm) | L-Prolinylglycine [extracellular] <=> L-Prolinylglycine [cytosol] | several | - | - | -
manganese transport in via permease (no H+) | Mn2+ [extracellular] <=> Mn2+ [cytosol] | several | - | - | -
Chloride/Proton Antiport | 2 Cl- [extracellular] + H+ [extracellular] <=> H+ [cytosol] + 2 Cl- [cytosol] | several | - | - | -
L-lysine transport via diffusion (extracellular to periplasm) | L-Lysine [extracellular] <=> L-Lysine [cytosol] | several | - | - | -
Cotransport of L-phenylalanine and H+ | 2 L-Phenylalanine [extracellular] + 2 H+ [extracellular] <=> 2 L-Phenylalanine [cytosol] + 2 H+ [cytosol] | several | - | - | -
L-Isoleucine Transport In Via Sodium Symport | L-Isoleucine [extracellular] + Na+ [extracellular] <=> L-Isoleucine [cytosol] + Na+ [cytosol] | several | - | - | -
Cotransport of L-cysteine and H+ | 2 H+ [extracellular] + 2 L-Cysteine [extracellular] <=> 2 H+ [cytosol] + 2 L-Cysteine [cytosol] | several | - | - | -
Trans-Rxnbwi-115637.Ce.Maizeexp.Trp_Trp | L-Tryptophan [extracellular] + H+ [extracellular] <=> L-Tryptophan [cytosol] + H+ [cytosol] | several | 2.A.3.1.- | - | -
Cotransport of L-methionine and H+ | 2 L-Methionine [extracellular] + 2 H+ [extracellular] <=> 2 L-Methionine [cytosol] + 2 H+ [cytosol] | several | - | - | -
Cotransport of L-leucine and H+ | 2 H+ [extracellular] + 2 L-Leucine [extracellular] <=> 2 H+ [cytosol] + 2 L-Leucine [cytosol] | several | - | - | -
Cotransport of L-serine and H+ | 2 L-Serine [extracellular] + 2 H+ [extracellular] <=> 2 L-Serine [cytosol] + 2 H+ [cytosol] | several | - | - | -
sodium independent glutamine/arginine exchange | L-Arginine [extracellular] + L-Glutamine [extracellular] <=> L-Arginine [cytosol] + L-Glutamine [cytosol] | several | - | - | -
L-threonine  via sodium symport (periplasm) | L-Threonine [extracellular] + Na+ [extracellular] <=> L-Threonine [cytosol] + Na+ [cytosol] | several | - | - | -
Trans-Rxnbwi-115637.Ce.Maizeexp.Asn_Asn | H+ [extracellular] + L-Asparagine [extracellular] <=> H+ [cytosol] + L-Asparagine [cytosol] | several | - | - | -
L-tyrosine transport via diffusion (extracellular to periplasm) | L-Tyrosine [extracellular] <=> L-Tyrosine [cytosol] | several | - | - | -
glucose transport via diffusion (extracellular to periplasm) | D-Glucose [extracellular] <=> D-Glucose [cytosol] | several | - | - | -
L-Valine Transport In Via Sodium Symport | L-Valine [extracellular] + Na+ [extracellular] <=> L-Valine [cytosol] + Na+ [cytosol] | several | - | - | -
Cotransport of L-glycine and H+ | 2 Glycine [extracellular] + 2 H+ [extracellular] <=> 2 Glycine [cytosol] + 2 H+ [cytosol] | several | - | - | -
Cotransport of L-alanine and H+ | 2 L-Alanine [extracellular] + 2 H+ [extracellular] <=> 2 L-Alanine [cytosol] + 2 H+ [cytosol] | several | - | - | -
aspartate-glutamate peroxisomal shuttle | L-Glutamate [extracellular] + L-Aspartate [extracellular] <=> L-Glutamate [cytosol] + L-Aspartate [cytosol] | several | - | - | -
Na+/Proline-L Symporter | L-Proline [extracellular] + Na+ [extracellular] <=> L-Proline [cytosol] + Na+ [cytosol] | several | - | - | -
Cotransport of L-histidine and H+ | 2 H+ [extracellular] + 2 L-Histidine [extracellular] <=> 2 H+ [cytosol] + 2 L-Histidine [cytosol] | several | - | - | -